A KEGG organism pathway
Organism: Granulibacter bethesdensis CGDNIH1 (Prokaryotes > Bacteria > Alphaproteobacteria > Granulibacter)
The steps and any description are KEGG's general ones. This genome's genes are matched to them by orthology.

Genes:
* GbCGDNIH1_1094: 5-formyltetrahydrofolate cyclo-ligase [K01934; EC 6.3.3.2]
* GbCGDNIH1_1008: Serine hydroxymethyltransferase [K00600; EC 2.1.2.1]
* GbCGDNIH1_1976: Homocysteine S-methyltransferase [K00547; EC 2.1.1.10]
* GbCGDNIH1_0151: 5-methyltetrahydrofolate--homocysteine methyltransferase [K00548; EC 2.1.1.13]

The pathway described above: Folate transport and metabolism - Granulibacter bethesdensis CGDNIH1
KEGG pathway gbe04981
Class: Organismal Systems > Digestive system
